One subsystem of Lactobacillus plantarum strain S2T10D (Tjmoutinho/Lactobacillus), a genome-scale metabolic model of Lactiplantibacillus plantarum: 5 reactions and 5 genes.
The model file names no subsystems; reactions are grouped by the subsystem or pathway that their identifiers have in BiGG, VMH, KEGG or MetaCyc, so a group may be only a fragment of its pathway.

reaction | equation | compartment | EC | gene rule | PMID
L-cysteinylglycine dipeptidase | H2O + Cys-Gly <=> Glycine + L-Cysteine | cytosol | 3.4.11.1, 3.4.11.2, 3.4.11.23 | 1590_._478_._peg_._253 or 1590_._478_._peg_._626 | -
gamma-L-Glutamyl-L-cysteine:glycine ligase (ADP-forming) | ATP + Glycine + gamma-Glutamylcysteine => ADP + Phosphate + GSH + H+ | cytosol | 6.3.2.3 | 1590_._478_._peg_._487 | -
Glutathione:hydrogen-peroxide oxidoreductase | H2O2 + 2 GSH => 2 H2O + Oxidized glutathione | cytosol | 1.11.1.9 | 1590_._478_._peg_._1282 or 1590_._478_._peg_._1282 | -
Thiosulfate:thiol sulfurtransferase | 2 GSH + H2S2O3 <=> H+ + Sulfite + Oxidized glutathione + H2S | cytosol | 2.8.1.3 | 1590_._478_._peg_._750 | -
L-Glutamate:L-cysteine gamma-ligase (ADP-forming) | ATP + L-Glutamate + L-Cysteine => ADP + Phosphate + H+ + gamma-Glutamylcysteine | cytosol | 6.3.2.2 | 1590_._478_._peg_._487 | -

Genes: 1590_._478_._peg_._487, 1590_._478_._peg_._253, 1590_._478_._peg_._626, 1590_._478_._peg_._1282, 1590_._478_._peg_._750

Subsystem: Glutathione metabolism